One subsystem of bsubtilis (hollowjellyfish0405/GEM-Analysis-gapseq-AlphaGEM-Zebrafish), a genome-scale metabolic model of an organism or community that the file does not name: 3 reactions and 4 genes.

reaction | equation | compartment | EC | gene rule | PMID
L-Tryptophan:2-oxoglutarate aminotransferase | 2-Oxoglutarate + L-Tryptophan ⇌ L-Glutamate + Indolepyruvate | cytosol | 2.6.1.1, 2.6.1.57, 2.6.1.27 | sp_P16524_P16524 or sp_P53001_P53001 or sp_Q795M6_Q795M6 | -
5-Hydroxy-L-tryptophan:2-oxoglutarate aminotransferase | 2-Oxoglutarate + 5-Hydroxy-L-tryptophan ⇌ L-Glutamate + 5-Hydroxyindolepyruvate | cytosol | 2.6.1.1, 2.6.1.57, 2.6.1.27 | sp_P16524_P16524 or sp_P53001_P53001 or sp_Q795M6_Q795M6 | -
4-fumarylacetoacetate fumarylhydrolase | H2O + Fumarylacetoacetate → H+ + Acetoacetate + Fumarate | cytosol | 3.7.1.2 | sp_O06724_O06724 | -

Subsystem: L-tyrosine degradation I